One subsystem of Akkermansia (TobyL98/RP2_gutFBA), a genome-scale metabolic model of Akkermansia muciniphila ATCC BAA-835: 50 reactions and 17 genes.

reaction | equation | compartment | EC | gene rule | PMID
adenylate kinase | ATP + AMP ⇌ 2 ADP | cytosol | 2.7.4.3 | 349741.23.peg.1106 | -
adenylate kinase (Inorganic triphosphate) | AMP + triphosphate(5-) ⇌ Diphosphate + ADP | cytosol | 2.7.4.3 | 349741.23.peg.1106 | -
adentylate kinase (GTP) | AMP + GTP ⇌ ADP + GDP | cytosol | 2.7.4.10, 2.7.4.4 | 349741.23.peg.1106 | -
adenylate cyclase | ATP → Diphosphate + 3',5'-cyclic AMP(1-) | cytosol | 4.6.1.1 | 349741.23.peg.853 | -
ADPribose diphosphatase | H2O + ADPribose → 2 H+ + AMP + alpha-D-Ribose 5-phosphate | cytosol | 3.6.1.13 | 349741.23.peg.3 | -
adenylyl-selenate kinase | ATP + Adenylylselenate → H+ + ADP + 3'-Phosphoadenylylselenate | cytosol | 2.7.1.25 | 349741.23.peg.1531 | -
adenylosuccinate synthase | GTP + L-aspartate(1-) + IMP → 2 H+ + phosphate + GDP + N6-(1,2-Dicarboxyethyl)-AMP | cytosol | 6.3.4.4 | 349741.23.peg.2528 | -
3',5'-bisphosphate nucleotidase | H2O + adenosine 3',5'-bismonophosphate(4-) → phosphate + AMP | cytosol | 3.1.3.7, 3.1.3.97 | - | -
cytidylate kinase (CMP) | ATP + CMP ⇌ ADP + CDP | cytosol | 2.7.4.14, 2.7.4.25 | 349741.23.peg.693 | -
adenylate kinase (CTP) | AMP + CTP ⇌ ADP + CDP | cytosol | - | 349741.23.peg.1106 | -
nucleoside-diphosphate kinase (ATP:CDP) | ATP + CDP ⇌ ADP + CTP | cytosol | 2.7.4.6 | 349741.23.peg.1875 | -
ribonucleoside-triphosphate reductase (CTP) | CTP + Reduced thioredoxin → H2O + dCTP + Oxidized thioredoxin | cytosol | 1.17.4.2 | 349741.23.peg.1018 | -
adenylate kinase (dCTP) | AMP + dCTP ⇌ ADP + dCDP | cytosol | - | 349741.23.peg.1106 | -
cytidylate kinase (dCMP) | ATP + dCMP ⇌ ADP + dCDP | cytosol | 2.7.4.13, 2.7.4.14, 2.7.4.25 | 349741.23.peg.693 | -
nucleoside-diphosphate kinase (ATP:dCDP) | ATP + dCDP ⇌ ADP + dCTP | cytosol | 2.7.4.6 | 349741.23.peg.1875 | -
deoxyguanylate kinase (dGMP:ATP) | ATP + dGMP ⇌ ADP + dGDP | cytosol | 2.7.4.12, 2.7.4.13, 2.7.4.8 | 349741.23.peg.1758 | -
adenylate kinase (dGTP) | AMP + dGTP ⇌ ADP + dGDP | cytosol | - | 349741.23.peg.1106 | -
Nucleoside-diphosphate kinase (ATP:dGDP) | ATP + dGDP ⇌ ADP + dGTP | cytosol | 2.7.4.6 | 349741.23.peg.1875 | -
IMP dehydrogenase | H2O + NAD+ + IMP → H+ + NADH + Xanthosine 5'-phosphate | cytosol | 1.1.1.205 | 349741.23.peg.868 | -
GMP synthase | H2O + ATP + L-glutamine + Xanthosine 5'-phosphate → 2 H+ + L-glutamate(1-) + AMP + Diphosphate + GMP | cytosol | 6.3.5.2 | 349741.23.peg.869 | -
guanylate kinase (GMP:ATP) | ATP + GMP ⇌ ADP + GDP | cytosol | 2.7.4.8 | 349741.23.peg.1758 | -
guanylate kinase (GMPdATP) | dATP + GMP ⇌ GDP + dADP | cytosol | 2.7.4.8 | 349741.23.peg.1758 | -
adenylate kinase (dATP) | AMP + dATP ⇌ ADP + dADP | cytosol | - | 349741.23.peg.1106 | -
Nucleoside-diphosphate kinase (ATP:dADP) | ATP + dADP ⇌ ADP + dATP | cytosol | 2.7.4.6 | 349741.23.peg.1875 | -
ATP:AMP phosphotransferase Purine metabolism EC:2.7.4.11 | ATP + dAMP(2-) ⇌ ADP + dADP | cytosol | - | 349741.23.peg.1106 | -
5'-nucleotidase (GMP) | H2O + GMP → phosphate + Guanosine | cytosol | 3.1.3.5 | 349741.23.peg.1094 | -
5'-nucleotidase (XMP) | H2O + Xanthosine 5'-phosphate → phosphate + xanthosine | cytosol | 3.1.3.5 | 349741.23.peg.1094 | -
nucleoside-diphosphate kinase (ATP:GDP) | ATP + GDP ⇌ GTP + ADP | cytosol | 2.7.4.6 | 349741.23.peg.1875 | -
nucleoside-diphosphate kinase (ATP:UDP) | ATP + UDP ⇌ ADP + UTP | cytosol | 2.7.4.6 | 349741.23.peg.1875 | -
CTP synthase (NH3) | ATP + Ammonium + UTP → 2 H+ + phosphate + ADP + CTP | cytosol | 6.3.4.2 | 349741.23.peg.207 | -
ribonucleoside-triphosphate reductase (UTP) | Reduced thioredoxin + UTP → H2O + dUTP + Oxidized thioredoxin | cytosol | 1.17.4.2 | 349741.23.peg.1018 | -
adenylate kinase (dUTP) | AMP + dUTP ⇌ ADP + dUDP | cytosol | - | 349741.23.peg.1106 | -
Nucleoside-diphosphate kinase (ATP:dUDP) | ATP + dUDP ⇌ ADP + dUTP | cytosol | 2.7.4.6 | 349741.23.peg.1875 | -
ATP:dUMP phosphotransferase | ATP + dUMP ⇌ ADP + dUDP | cytosol | - | 349741.23.peg.1554 | -
Uridine triphosphate:AMP phosphotransferase | AMP + UTP ⇌ ADP + UDP | cytosol | - | 349741.23.peg.1106 | -
5'-nucleotidase (dAMP) | H2O + dAMP(2-) → phosphate + 2-deoxyadenosine | cytosol | 3.1.3.5, 3.1.3.89 | 349741.23.peg.1094 | -
5'-nucleotidase (AMP) | H2O + AMP → phosphate + Adenosine | cytosol | 3.1.3.5 | 349741.23.peg.1094 | -
5'-nucleotidase (dGMP) | H2O + dGMP → phosphate + Deoxyguanosine | cytosol | 3.1.3.5, 3.1.3.89 | 349741.23.peg.1094 | -
ribonucleoside-triphosphate reductase (ATP) | ATP + Reduced thioredoxin → H2O + dATP + Oxidized thioredoxin | cytosol | 1.17.4.2 | 349741.23.peg.1018 | -
ribonucleoside-triphosphate reductase (GTP) | GTP + Reduced thioredoxin → H2O + dGTP + Oxidized thioredoxin | cytosol | 1.17.4.2 | 349741.23.peg.1018 | -
sulfate adenylyltransferase | H+ + ATP + sulfate → Diphosphate + 5'-adenylyl sulfate(2-) | cytosol | 2.7.7.4 | 349741.23.peg.1532 or 349741.23.peg.1531 | -
adenylyl-sulfate kinase | ATP + 5'-adenylyl sulfate(2-) → H+ + ADP + (2R,3S,4R,5R)-5-(6-amino-9H-purin-9-yl)-4-hydroxy-2-({[(sulfonatooxy)phosphinato]oxy}methyl)oxolan-3-yl phosphate | cytosol | 2.7.1.25 | 349741.23.peg.1531 | -
thymidylate synthase | dUMP + 5,10-Methylenetetrahydrofolate → 7,8-Dihydrofolate + dTMP | cytosol | 2.1.1.45 | 349741.23.peg.2407 | -
dTMP kinase | ATP + dTMP → ADP + dTDP | cytosol | 2.7.4.12, 2.7.4.13, 2.7.4.9 | 349741.23.peg.2235 | -
adenylate kinase (dTTP) | AMP + dTTP ⇌ ADP + dTDP | cytosol | - | 349741.23.peg.1106 | -
nucleoside-diphosphate kinase (ATP:dTDP) | ATP + dTDP ⇌ ADP + dTTP | cytosol | 2.7.4.6 | 349741.23.peg.1875 | -
Nucleoside triphosphate pyrophosphorylase (dttp) | H2O + dTTP → H+ + Diphosphate + dTMP | cytosol | 3.6.1.19, 3.6.1.9 | - | -
UMP kinase | ATP + UMP ⇌ ADP + UDP | cytosol | 2.7.4.14, 2.7.4.22, 2.7.4.4 | 349741.23.peg.1554 | -
ITPcytidine 5-phosphotransferase | Cytidine + ITP(3-) → H+ + CMP + IDP(3-) | cytosol | - | 349741.23.peg.693 | -
nucleoside-diphosphate kinase (ATP:IDP) | ATP + IDP(3-) ⇌ ADP + ITP(3-) | cytosol | 2.7.4.6 | 349741.23.peg.1875 | -

Subsystem: Nucleotide interconversion